RNA polymerase - Methanococcus maripaludis S2
KEGG pathway mmp03020
Organism: Methanococcus maripaludis S2 (Prokaryotes > Archaea > Methanobacteriota > Methanococcus)
Projected from a reference pathway through KEGG orthologs, so not all of it need apply to this organism.
Class: Genetic Information Processing > Transcription

[Genes]
- rpoB1 (MMP1362): Glycoside hydrolase, family 1:DNA-directed RNA polymerase, beta subunit:ATP/GTP-binding site motif A (P-loop) [K03044; EC 2.7.7.6]
- rpoB2 (MMP1361): DNA-directed RNA polymerase subunit B [K03045; EC 2.7.7.6]
- rpoA1 (MMP1363): RNA polymerase, alpha subunit [K03041; EC 2.7.7.6]
- rpoA2 (MMP1364): RNA polymerase, A/beta'/A' subunit [K03042; EC 2.7.7.6]
- rpoD (MMP1322): DNA-directed RNA polymerase, subunit D [K03047; EC 2.7.7.6]
- DNA directed RNA polymerase (MMP0261): subunit L [K03056; EC 2.7.7.6]
- MMP0440: DNA-directed RNA polymerase subunit E' [K03049; EC 2.7.7.6]
- rpoF (MMP0092): DNA-directed RNA polymerase subunit F [K03051; EC 2.7.7.6]
- rpoH (MMP1360): RNA polymerase H/23 kD subunit [K03053; EC 2.7.7.6]
- rpoK (MMP1327): DNA-directed RNA polymerase, subunit K [K03055; EC 2.7.7.6]
- rpoN (MMP1326): DNA-directed RNA polymerase, subunit N [K03058; EC 2.7.7.6]
- MMP0248: DNA-directed RNA polymerase related protein [K03059; EC 2.7.7.6]
